One subsystem of 1918507.0 (lanl/friendlyNets), a genome-scale metabolic model of Candidatus Phosphitivorax anaerolimi: 27 reactions and 15 genes.
The model file names no subsystems; reactions are grouped by the subsystem or pathway that their identifiers have in BiGG, VMH, KEGG or MetaCyc, so a group may be only a fragment of its pathway.

- UroporphyrinogenI + 4 H+ => CoproporphyrinogenI + 4 CO2 in the cytosol. Uroporphyrinogen I carboxy-lyase (EC 4.1.1.37), encoded by MDA3786861.1.
- Cob(I)yrinate diamide + ATP + H+ => Triphosphate + Adenosyl cobyrinate diamide in the cytosol. ATP:cob(I)yrinic acid-a,c-diamide Cobeta-adenosyltransferase (EC 2.5.1.17), encoded by MDA3786843.1.
- 2 5-Aminolevulinate => Porphobilinogen + 2 H2O + H+ in the cytosol. 5-aminolevulinate hydro-lyase (adding 5-aminolevulinate and cyclizing; porphobilinogen-forming) (EC 4.2.1.24), encoded by MDA3786746.1.
- H2O + 4 Porphobilinogen => 4 NH3 + Hydroxymethylbilane in the cytosol. porphobilinogen:(4-[2-carboxyethyl]-3-[carboxymethyl]pyrrol-2-yl)methyltransferase (hydrolysing) (EC 2.5.1.61, 4.3.1.8), no gene assigned.
- Hydroxymethylbilane <=> UroporphyrinogenIII + H2O in the cytosol. Hydroxymethylbilane hydro-lyase(cyclizing) (EC 4.2.1.75), encoded by MDA3785288.1 or MDA3785795.1.
- 4 H+ + UroporphyrinogenIII => CoproporphyrinogenIII + 4 CO2 in the cytosol. Uroporphyrinogen-III carboxy-lyase (EC 4.1.1.37), encoded by MDA3786861.1.
- Precorrin 2 + NAD <=> Sirohydrochlorin + NADH + 2 H+ in the cytosol. S-Adenosyl-L-methionine:uroporphyrin-III C-methyltransferase (EC 1.3.1.76), encoded by MDA3785863.1.
- Siroheme + 2 H+ <=> Sirohydrochlorin + Fe2+ in the cytosol. S-Adenosyl-L-methionine:uroporphyrin-III C-methyltransferase (EC 4.99.1.4), encoded by MDA3785863.1.
- Protoporphyrin + Fe2+ <=> Heme + 2 H+ in the cytosol. protoheme ferro-lyase (protoporphyrin-forming) (EC 4.99.1.1), encoded by MDA3786859.1.
- Cobalt-precorrin 5B + S-Adenosyl-L-methionine <=> Cobalt-precorrin 6 + S-Adenosyl-homocysteine + H+ in the cytosol. S-adenosyl-L-methionine:cobalt-precorrin-5B (C1)-methyltransferase (EC 2.1.1.195), encoded by MDA3786587.1.
- Cobalt-precorrin 6B + S-Adenosyl-L-methionine <=> S-Adenosyl-homocysteine + H+ + Cobalt-precorrin 7 in the cytosol. rxn07588 (EC 2.1.1.-, 2.1.1.132), encoded by MDA3786588.1.
- S-Adenosyl-L-methionine + Cobalt-precorrin 7 <=> S-Adenosyl-homocysteine + H+ + Cobalt-precorrin 8 in the cytosol. S-adenosyl-L-methionine:cobalt-precorrin-7 C5-methyltransferase (EC 2.1.1.289), encoded by MDA3786588.1.
- S-Adenosyl-L-methionine + Cobalt-precorrin 2 <=> Cobalt-factor III + S-Adenosyl-homocysteine + H+ in the cytosol. S-adenosyl-L-methionine:cobalt-factor-II C20-methyltransferase (EC 2.1.1.151), encoded by MDA3786589.1.
- Cobalt-precorrin 7 + S-Adenosyl-L-methionine => Cobalt-precorrin 8 + CO2 + S-Adenosyl-homocysteine in the cytosol. S-adenosyl-L-methionine:precorrin-7 C15-methyltransferase (C-12-decarboxylating) (EC 2.1.1.196), encoded by MDA3786588.1.
- Cobinamide + ATP + H+ => Triphosphate + Adenosyl cobinamide in the cytosol. ATP:cobinamide Cobeta-adenosyltransferase (EC 2.5.1.17), encoded by MDA3786843.1.
- Adenosyl cobinamide + ATP => Adenosyl cobinamide phosphate + ADP + H+ in the cytosol. Adenosyl cobinamide kinase (EC 2.7.1.156), encoded by MDA3786197.1.
- GTP + Adenosyl cobinamide phosphate => Adenosylcobinamide-GDP + PPi + H+ in the cytosol. Adenosyl cobinamide phosphate guanyltransferase (EC 2.7.7.62), encoded by MDA3786197.1.
- alpha-Ribazole + Adenosylcobinamide-GDP => H+ + GMP + Calomide in the cytosol. Adenosylcobalamin 5'-phosphate synthase (EC 2.7.8.26), no gene assigned.
- GTP + Adenosyl cobinamide => GDP + H+ + Adenosyl cobinamide phosphate in the cytosol. rxn04413 (EC 2.7.1.156), encoded by MDA3786197.1.
- 2 ProtoporphyrinogenIX + 3 O2 => 2 Protoporphyrin + 6 H2O in the cytosol. Protoporphyrinogen-IX:oxygen oxidoreductase (EC 1.3.3.4), encoded by MDA3785983.1.
- 3 O2 + ProtoporphyrinogenIX <=> 3 H2O2 + Protoporphyrin in the cytosol. protoporphyrinogen oxidase (EC 1.3.3.4), encoded by MDA3785983.1.
- ATP + Cbl => Calomide + Triphosphate in the cytosol. ATP:cob(I)alamin Co-beta-adenosyltransferase (EC 2.5.1.17), encoded by MDA3786843.1.
- Cobyrinate + 2 H2O + 2 ATP + 2 L-Glutamine => Cob(II)yrinate diamide + 2 ADP + 2 Phosphate + 2 L-Glutamate + 2 H+ in the cytosol. cobyrinate:L-glutamine amido-ligase (ADP-forming) (EC 6.3.5.11), encoded by MDA3786411.1 or MDA3785507.1.
- tRNA-Glu + ATP + L-Glutamate => L-Glutamyl-tRNA-Glu + PPi + AMP + H+ in the cytosol. L-Glutamate:tRNA(Glu) ligase (AMP-forming) (EC 6.1.1.17, 6.1.1.24), encoded by MDA3785692.1.
- Nicotinate ribonucleotide + Dimethylbenzimidazole => H+ + Niacin + alpha-Ribazole 5'-phosphate in the cytosol. Nicotinate-nucleotide:dimethylbenzimidazole phospho-D-ribosyltransferase (EC 2.4.2.21), no gene assigned.
- alpha-Ribazole 5'-phosphate + H2O => alpha-Ribazole + Phosphate in the cytosol. alpha-ribazole 5-phosphate phosphatase (EC 3.1.3.73), no gene assigned.
- NAD + 7(1)-Hydroxychlorophyll a => NADH + H+ + Chlorophyll b in the cytosol. 7(1)-hydroxychlorophyll-a:NAD+ oxidoreductase (EC 1.1.1.294), no gene assigned.

Genes: MDA3786861.1, MDA3785288.1, MDA3785795.1, MDA3786843.1, MDA3785692.1, MDA3786746.1, MDA3785863.1, MDA3786197.1, MDA3786587.1, MDA3785983.1, MDA3786411.1, MDA3785507.1, MDA3786588.1, MDA3786859.1, MDA3786589.1

Subsystem: Porphyrin and chlorophyll metabolism